Exchange and demand reactions in Loigolactobacillus backii
Subsystem of Lactobacillus backii strain L101 (Tjmoutinho/Lactobacillus), a genome-scale metabolic model of Loigolactobacillus backii. It holds 74 reactions.

Boundary reactions, extracellular, both ways: H+; L-methionine R-oxide; Pb; Glycine; Salicin; Cd2+; GLUM; D-Fructose; H2O; Cu2+; D-Mannitol; NH3; Fe2+; Maltose; Glycerol; Phosphate; L-Methionine; Choline sulfate; Zn2+; Choline; Sucrose; Dulcose; D-Serine; L-Serine; D-Methionine; L-Aspartate; N-Acetyl-D-glucosamine; Butyro-betaine; Ursin; XAN; Riboflavin; Sorbitol; D-Alanine; Mg; D-Mannose; L-Lysine; BET; fe3; Na+; Mn2+; Co2+; ARSENOBETAINE; L-Methionine S-oxide; Hg2+; D-Glucose; TRHL; L-Glutamate; HYXN; crotonobetaine; BIOT; O2; Uracil; K+; CELB; CO2; H2S2O3; Menaquinone 7; Lanosterol; Oxidized glutathione; Nicotinamide ribonucleotide; Cl-; Folate; CoA; Ca2+; Thiamin; Spermidine; ocdca; Sulfate; L-Tyrosine; L-Phenylalanine; Heme; L-Isoleucine; L-Tryptophan.

Boundary reactions, cytosol, both ways: Biomass.